One subsystem of AGORA2 Campylobacter coli 7 1, a genome-scale metabolic model of Campylobacter coli 7 1, version 2.01: 11 reactions and 9 genes.

reaction | equation | compartment | EC | gene rule | PMID
3,4-Dihydroxy-2-butanone-4-phosphate synthase | D-ribulose 5-phosphate(2-) => 3,4-dihydroxy-2-butanone 4-phosphate + Formate + H+ | cytosol | 4.1.99.12 | 887281.3.643_6.peg | -
riboflavin synthase | 4-(1-D-Ribitylamino)-5-aminouracil + 3,4-dihydroxy-2-butanone 4-phosphate => 6,7-Dimethyl-8-(1-D-ribityl)lumazine + 2 H2O + phosphate | cytosol | 2.5.1.9 | 887281.3.282_8.peg | -
riboflavin synthase | 2 6,7-Dimethyl-8-(1-D-ribityl)lumazine => 4-(1-D-Ribitylamino)-5-aminouracil + Riboflavin | cytosol | 2.5.1.9 | 887281.3.1410_10.peg | -
Riboflavin Kinase | ATP + Riboflavin => ADP + FMN + H+ | cytosol | 2.7.1.26 | 887281.3.660_17_19.peg | -
FMN Adenylyltransferase | ATP + FMN + H+ => FAD + Diphosphate | cytosol | 2.7.7.2 | 887281.3.660_17_19.peg | -
diaminohydroxyphosphoribosylaminopryrimidine deaminase (25drapp) | 2,5-Diamino-6-(ribosylamino)-4-(3H)-pyrimidinone 5-phosphate + H2O + H+ => 5-Amino-6-(5-phosphoribosylamino)uracil + Ammonium | cytosol | 3.5.4.26 | 887281.3."1169_4.peg or 887281.3.1473_2_5".peg | -
5-amino-6-(5-phosphoribosylamino)uracil reductase | 5-Amino-6-(5-phosphoribosylamino)uracil + H+ + NADPH => 5-Amino-6-(5-phosphoribitylamino)uracil + NADP+ | cytosol | 1.1.1.193 | 887281.3.1473_2_5.peg | -
pyrimidine phosphatase | 5-Amino-6-(5-phosphoribitylamino)uracil + H2O => 4-(1-D-Ribitylamino)-5-aminouracil + phosphate | cytosol | 3.1.3.- | - | -
GTP cyclohydrolase II | GTP + 3 H2O => 2,5-Diamino-6-hydroxy-4-(5-phosphoribosylamino)-pyrimidine + Formate + 2 H+ + Diphosphate | cytosol | 3.5.4.25 | 887281.3.643_6.peg | -
diaminohydroxyphosphoribosylaminopyrimidine deaminase | 2,5-Diamino-6-hydroxy-4-(5-phosphoribosylamino)-pyrimidine + H2O + H+ => 5-Amino-6-(5-phosphoribosylamino)uracil + Ammonium | cytosol | 3.5.4.26 | CCO4_RS00655 and CCO4_RS00655 | -
GTP diphosphokinase | ATP + GTP => AMP + Guanosine 3-diphosphate 5-triphosphate + H+ | cytosol | 2.7.6.5 | CCO4_RS05225 | -

Subsystem: Vitamin B2 metabolism